Path2Models BMID000000142307: Phenylalanine, tyrosine and tryptophan biosynthesis
Organism: Bacillus licheniformis (strain DSM 13 / ATCC 14580)
29 reactions and 20 genes.
The model assigns no subsystems; reactions are grouped by the KEGG pathway of their KEGG reaction, so a group may be only a fragment of its pathway. Arrows are two-way because the pipeline did not curate directions.

- H2O + D-glyceraldehyde 3-phosphate + L-tryptophan zwitterion ⇌ L-serine + (1S,2R)-1-C-(indol-3-yl)glycerol 3-phosphate(2-) in the intracellular. L-serine hydro-lyase [adding 1-C-(indol-3-yl)glycerol 3-phosphate; L-tryptophan and glyceraldehyde-3-phosphate-forming] (EC 4.2.1.20), encoded by BLi02398 or BLi02399.
- indole + D-glyceraldehyde 3-phosphate ⇌ (1S,2R)-1-C-(indol-3-yl)glycerol 3-phosphate(2-) in the intracellular. (1S,2R)-1-C-(indol-3-yl)glycerol 3-phosphate D-glyceraldehyde-3-phosphate-lyase (EC 4.1.2.8, 4.2.1.20), encoded by BLi02398.
- H(+) + 1-(2-carboxylatophenylamino)-1-deoxy-D-ribulose 5-phosphate(3-) ⇌ CO(2) + H2O + (1S,2R)-1-C-(indol-3-yl)glycerol 3-phosphate(2-) in the intracellular. 1-(2-Carboxyphenylamino)-1-deoxy-D-ribulose-5-phosphate carboxy-lyase(cyclizing) (EC 4.1.1.48), encoded by BLi02401.
- H(+) + prephenate ⇌ CO(2) + H2O + keto-phenylpyruvate in the intracellular. prephenate hydro-lyase (decarboxylating; phenylpyruvate-forming) (EC 1.3.1.12, 4.2.1.51, 4.2.1.91), encoded by BLi02917.
- H(+) + L-arogenate(1-) ⇌ CO(2) + H2O + L-phenylalanine in the intracellular. L-arogenate hydro-lyase (decarboxylating; L-phenylalanine-forming) (EC 4.2.1.51, 4.2.1.91), encoded by BLi02917.
- prephenate + NAD(+) ⇌ NADH(2-) + CO(2) + 3-(4-hydroxyphenyl)pyruvate in the intracellular. Prephenate:NAD+ oxidoreductase(decarboxylating) (EC 1.3.1.12, 1.3.1.43, 1.3.1.52), encoded by BLi02396.
- 2-oxoglutarate + L-tyrosine zwitterion ⇌ 3-(4-hydroxyphenyl)pyruvate + L-glutamate in the intracellular. L-tyrosine:2-oxoglutarate aminotransferase (EC 2.6.1.1, 2.6.1.5, 2.6.1.57, 2.6.1.9), encoded by BLi02372 or BLi02397.
- CO(2) + 3-(4-hydroxyphenyl)pyruvate + NADPH ⇌ NADP(+) + prephenate in the intracellular. Prephenate:NADP+ oxidoreductase(decarboxylating) (EC 1.3.1.13, 1.3.1.43), encoded by BLi02396.
- H(+) + NADPH + 3-Dehydroshikimate ⇌ NADP(+) + shikimate in the intracellular. Shikimate:NADP+ 3-oxidoreductase (EC 1.1.1.25, 1.1.1.282), encoded by BLi02759.
- H(+) + 3-phosphoshikimate + ADP ⇌ ATP + shikimate in the intracellular. ATP:shikimate 3-phosphotransferase (EC 2.7.1.71), encoded by BLi00371.
- 3-Dehydroshikimate + pyrroloquinoline quinol(3-) ⇌ pyrroloquinoline quinone + shikimate in the intracellular. Shikimate:pyrroloquinoline-quinone 3-oxidoreductase (EC 1.1.5.8, 1.1.99.25), encoded by BLi02759.
- H(+) + NADH(2-) + 3-Dehydroshikimate ⇌ shikimate + NAD(+) in the intracellular. shikimate:NAD+ 3-oxidoreductase (EC 1.1.1.-, 1.1.1.25, 1.1.1.282), encoded by BLi02759.
- H2O + NAD(+) + L-phenylalanine ⇌ H(+) + NADH(2-) + NH4(+) + keto-phenylpyruvate in the intracellular. L-phenylalanine:NAD+ oxidoreductase (deaminating) (EC 1.4.1.20, 1.4.1.9), encoded by BLi02372 or BLi02397.
- H(+) + anthranilate + H2O + pyruvate ⇌ NH4(+) + chorismate(2-) in the intracellular. chorismate pyruvate-lyase (amino-accepting; anthranilate-forming) (EC 4.1.3.27), encoded by BLi02403.
- chorismate(2-) + phosphate ⇌ 5-O-(1-carboxylatovinyl)-3-phosphonatoshikimate in the intracellular. 5-O-(1-Carboxyvinyl)-3-phosphoshikimate phosphate-lyase (chorismate-forming) (EC 4.2.3.5), encoded by BLi02406.
- 3-phosphoshikimate + phosphoenolpyruvate ⇌ 5-O-(1-carboxylatovinyl)-3-phosphonatoshikimate + phosphate in the intracellular. Phosphoenolpyruvate:3-phosphoshikimate 5-O-(1-carboxyvinyl)-transferase (EC 2.5.1.19), encoded by BLi02395.
- H(+) + anthranilate + pyruvate + L-glutamate ⇌ chorismate(2-) + L-glutamine zwitterion in the intracellular. Chorismate pyruvate-lyase (amino-accepting) (EC 4.1.3.27), encoded by BLi02403.
- chorismate(2-) ⇌ prephenate in the intracellular. Chorismate pyruvatemutase (EC 5.4.99.5), encoded by BLi02404 or BLi02918 or BLi03126.
- H2O + dioxygen + L-phenylalanine ⇌ NH4(+) + keto-phenylpyruvate + hydrogen peroxide in the intracellular. L-Phenylalanine:oxygen oxidoreductase (deaminating) (EC 1.4.3.2), encoded by BLi02372 or BLi02397.
- H(+) + H2O + dioxygen + L-tyrosine zwitterion ⇌ H(+) + NH4(+) + 3-(4-hydroxyphenyl)pyruvate + hydrogen peroxide in the intracellular. L-Tyrosine:oxygen oxidoreductase (deaminating) (EC 1.4.3.2), encoded by BLi02372 or BLi02397.
- pyruvate + L-tyrosine zwitterion ⇌ 3-(4-hydroxyphenyl)pyruvate + L-alanine zwitterion in the intracellular. L-tyrosine:pyruvate aminotransferase (EC 2.6.1.58), encoded by BLi02372 or BLi02397.
- pyruvate + L-phenylalanine ⇌ keto-phenylpyruvate + L-alanine zwitterion in the intracellular. L-phenylalanine:pyruvate aminotransferase (EC 2.6.1.58), encoded by BLi02372 or BLi02397.
- 2-oxoglutarate + L-phenylalanine ⇌ keto-phenylpyruvate + L-glutamate in the intracellular. L-Phenylalanine:2-oxoglutarate aminotransferase (EC 2.6.1.1, 2.6.1.24, 2.6.1.42, 2.6.1.5, 2.6.1.57, 2.6.1.58, 2.6.1.60, 2.6.1.7, 2.6.1.9), encoded by BLi02397 or BLi02372.
- H2O + L-tryptophan zwitterion ⇌ indole + L-serine in the intracellular. L-serine hydro-lyase (adding indole; L-tryptophan-forming) (EC 4.2.1.122, 4.2.1.20), encoded by BLi02399 or BLi02398.
- H2O + D-erythrose 4-phosphate(2-) + phosphoenolpyruvate ⇌ 7-phospho-2-dehydro-3-deoxy-D-arabino-heptonate + phosphate in the intracellular. Phosphoenolpyruvate:D-erythrose-4-phosphate C-(1-carboxyvinyl)transferase (phosphate hydrolysing, 2-carboxy-2-oxoethyl-forming) (EC 2.5.1.54, 4.1.2.15), encoded by BLi03126.
- (-)-3-dehydroquinate + phosphate ⇌ 7-phospho-2-dehydro-3-deoxy-D-arabino-heptonate in the intracellular. 2-Dehydro-3-deoxy-D-arabino-heptonate 7-phosphate phosphate-lyase (cyclyzing) (EC 4.2.3.4, 4.6.1.3), encoded by BLi02405.
- anthranilate + 5-phosphoribosyl diphosphate ⇌ diphosphate(3-) + N-(5-phosphonato-beta-D-ribosyl)anthranilate in the intracellular. N-(5-Phospho-D-ribosyl)anthranilate:pyrophosphate phosphoribosyl-transferase (EC 2.4.2.18), encoded by BLi02402.
- N-(5-phosphonato-beta-D-ribosyl)anthranilate ⇌ 1-(2-carboxylatophenylamino)-1-deoxy-D-ribulose 5-phosphate(3-) in the intracellular. N-(5-Phospho-beta-D-ribosyl)anthranilate ketol-isomerase (EC 5.3.1.24), encoded by BLi02400.
- H2O + 3-Dehydroshikimate ⇌ (-)-3-dehydroquinate in the intracellular. 3-Dehydroquinate hydro-lyase (EC 4.2.1.10), encoded by BLi00939 or BLi02618.